One subsystem of bin_126 (David-Lee86/min-com-choc), a genome-scale metabolic model of an organism or community that the file does not name: 3 reactions and 4 genes.

1. Urea carboxylase
   ATP + urea + CO2 + H2O -> 2 H+ + ADP + phosphate + urea-1-carboxylate  (cytosol)
   Genes: (bin_126_contig9_60608_62161_-) or (bin_126_contig9_58626_59882_-) or (bin_126_contig9_59903_60424_-) or (bin_126_contig9_60459_60590_-)

2. RXN-20065
   urea-1-carboxylate + H2O -> 2 carbamate + H+  (cytosol)

3. cyanase
   carbamate + 2 H+ -> CO2 + ammonium  (cytosol)

Subsystem: urea degradation I